One subsystem of . (ModelSEED/MicrobiomeNotebooks), a genome-scale metabolic model of Clostridiales bacterium: 31 reactions and 23 genes.
The model file names no subsystems; reactions are grouped by the subsystem or pathway that their identifiers have in BiGG, VMH, KEGG or MetaCyc, so a group may be only a fragment of its pathway.

- S-Adenosyl-L-methionine + Precorrin 2 <-> S-Adenosyl-homocysteine + H+ + Precorrin 3A in the cytosol. S-Adenosyl-L-methionine:precorrin-4 C20-methyltransferase (EC 2.1.1.130), encoded by OLODHC_02685.
- S-Adenosyl-L-methionine + Cobalt-precorrin 4 <-> S-Adenosyl-homocysteine + H+ + Cobalt-precorrin 5 in the cytosol. cobalt-precorrin-4 methyltransferase (EC 2.1.1.133), encoded by OLODHC_02690.
- S-Adenosyl-L-methionine + Precorrin 4 <-> S-Adenosyl-homocysteine + H+ + Precorrin 5 in the cytosol. S-adenosyl-L-methionine:precorrin-4 C11 methyltransferase (EC 2.1.1.133), encoded by OLODHC_02690.
- S-Adenosyl-L-methionine + Cobalt-precorrin 5B <-> S-Adenosyl-homocysteine + H+ + Cobalt-precorrin 6 in the cytosol. S-adenosyl-L-methionine:cobalt-precorrin-5B (C1)-methyltransferase (EC 2.1.1.195), encoded by OLODHC_02680.
- S-Adenosyl-L-methionine + Precorrin 3B <-> S-Adenosyl-homocysteine + 2 H+ + Precorrin 4 in the cytosol. S-Adenosyl-L-methionine:precorrin-3B C17-methyltransferase (EC 2.1.1.131), encoded by OLODHC_02695.
- S-Adenosyl-L-methionine + Cobalt-precorrin 3 <-> S-Adenosyl-homocysteine + Cobalt-precorrin 4 in the cytosol. precorrin-3B C17-methyltransferase (EC 2.1.1.131), encoded by OLODHC_02695.
- S-Adenosyl-L-methionine + Cobalt-precorrin 6B <-> S-Adenosyl-homocysteine + H+ + Cobalt-precorrin 7 in the cytosol. rxn07588 (EC 2.1.1.-, 2.1.1.132), encoded by OLODHC_02700.
- S-Adenosyl-L-methionine + Cobalt-precorrin 2 <-> S-Adenosyl-homocysteine + H+ + Cobalt-factor III in the cytosol. S-adenosyl-L-methionine:cobalt-factor-II C20-methyltransferase (EC 2.1.1.151), encoded by OLODHC_02685.
- NADPH + H+ + Cobalt-precorrin 6 <-> NADP + Cobalt-precorrin 6B in the cytosol. precorrin-6A reductase (EC 1.3.1.54), encoded by OLODHC_02650.
- H2O + Cobalt-precorrin 5 <-> Acetaldehyde + Cobalt-precorrin 5B in the cytosol. cobalt-precorrin 5A acylhydrolase (EC 3.7.1.12), encoded by OLODHC_02645.
- H2O + 4 Porphobilinogen -> 4 NH3 + Hydroxymethylbilane in the cytosol. porphobilinogen:(4-[2-carboxyethyl]-3-[carboxymethyl]pyrrol-2-yl)methyltransferase (hydrolysing) (EC 2.5.1.61, 4.3.1.8), encoded by OLODHC_02745.
- Hydroxymethylbilane <-> H2O + UroporphyrinogenIII in the cytosol. Hydroxymethylbilane hydro-lyase(cyclizing) (EC 4.2.1.75), encoded by OLODHC_02750.
- ATP + H+ + Cob(I)yrinate diamide -> Triphosphate + Adenosyl cobyrinate diamide in the cytosol. ATP:cob(I)yrinic acid-a,c-diamide Cobeta-adenosyltransferase (EC 2.5.1.17), encoded by OLODHC_02660.
- ATP + Cbl <-> Calomide + Triphosphate in the cytosol. ATP:cob(I)alamin Co-beta-adenosyltransferase (EC 2.5.1.17), encoded by OLODHC_02660.
- alpha-Ribazole + Adenosylcobinamide-GDP <-> H+ + GMP + Calomide in the cytosol. Adenosylcobalamin 5'-phosphate synthase (EC 2.7.8.26), encoded by OLODHC_02715.
- 4 H2O + 4 ATP + 4 L-Glutamine + Adenosyl cobyrinate diamide -> 4 ADP + 4 Phosphate + 4 L-Glutamate + 4 H+ + Adenosylcobyric acid in the cytosol. adenosylcobyric acid synthase (glutamine-hydrolysing) (EC 6.3.5.10), encoded by OLODHC_02735.
- ATP + (R)-1-Aminopropan-2-yl phosphate + Adenosylcobyric acid -> ADP + Phosphate + H+ + Adenosyl cobinamide phosphate in the cytosol. adenosylcobyric acid:(R)-1-aminopropan-2-yl phosphate ligase (EC 6.3.1.10), encoded by OLODHC_02725.
- GTP + Adenosyl cobinamide phosphate -> PPi + H+ + Adenosylcobinamide-GDP in the cytosol. Adenosyl cobinamide phosphate guanyltransferase (EC 2.7.7.62), no gene assigned.
- ATP + 1-Aminopropan-2-ol + Adenosylcobyric acid -> ADP + Phosphate + H+ + Adenosyl cobinamide in the cytosol. adenosylcobyric acid:(R)-1-aminopropan-2-ol ligase (ADP-forming) (EC 6.3.1.10), encoded by OLODHC_02725.
- ATP + Adenosyl cobinamide -> ADP + H+ + Adenosyl cobinamide phosphate in the cytosol. Adenosyl cobinamide kinase (EC 2.7.1.156), encoded by OLODHC_02655 or OLODHC_07280.
- GTP + Adenosyl cobinamide -> GDP + H+ + Adenosyl cobinamide phosphate in the cytosol. rxn04413 (EC 2.7.1.156), encoded by OLODHC_02655 or OLODHC_07280.
- H+ + L-Threonine phosphate -> CO2 + (R)-1-Aminopropan-2-yl phosphate in the cytosol. L-threonine-O-3-phosphate carboxy-lyase (EC 4.1.1.81), encoded by OLODHC_02730.
- 2 H+ + Cobalt-precorrin 8 <-> Cobyrinate in the cytosol. precorrin-8X methylmutase (EC 5.4.1.2, 5.4.99.60), encoded by OLODHC_02740.
- 2 H2O + 2 ATP + 2 L-Glutamine + Cobyrinate -> 2 ADP + 2 Phosphate + 2 L-Glutamate + 2 H+ + Cob(II)yrinate diamide in the cytosol. cobyrinate:L-glutamine amido-ligase (ADP-forming) (EC 6.3.5.11), encoded by OLODHC_02705.
- 2 S-Adenosyl-L-methionine + Precorrin 6B -> CO2 + 2 S-Adenosyl-homocysteine + 2 H+ + Precorrin 8 in the cytosol. S-Adenosyl-L-methionine:1-precorrin-6Y C5,15-methyltransferase (C-12-decarboxylating) (EC 2.1.1.132), encoded by OLODHC_02700 or OLODHC_02700.
- 3 H+ + Precorrin 8 <-> Hydrogenobyrinate in the cytosol. Precorrin 8X 11,12-methylmutase (EC 5.4.1.2, 5.4.99.61), encoded by OLODHC_02740.
- Co2+ + Sirohydrochlorin <-> 2 H+ + Cobalt-precorrin 2 in the cytosol. sirohydrochlorin cobalt-lyase (EC 4.99.1.3), encoded by OLODHC_02675 or OLODHC_02675 or OLODHC_07565 or OLODHC_07570.
- ATP + H+ + Cobinamide -> Triphosphate + Adenosyl cobinamide in the cytosol. ATP:cobinamide Cobeta-adenosyltransferase (EC 2.5.1.17), encoded by OLODHC_02660.
- Nicotinate ribonucleotide + Dimethylbenzimidazole <-> H+ + Niacin + alpha-Ribazole 5'-phosphate in the cytosol. Nicotinate-nucleotide:dimethylbenzimidazole phospho-D-ribosyltransferase (EC 2.4.2.21), encoded by OLODHC_02710.
- H2O + alpha-Ribazole 5'-phosphate -> Phosphate + alpha-Ribazole in the cytosol. alpha-ribazole 5-phosphate phosphatase (EC 3.1.3.73), encoded by OLODHC_02720.
- NADP + Precorrin 6B <-> NADPH + H+ + Precorrin 6A in the cytosol. precorrin-6Y:NADP+ oxidoreductase (EC 1.3.1.54), encoded by OLODHC_02650 or OLODHC_02650.

Genes: OLODHC_02690, OLODHC_02725, OLODHC_02685, OLODHC_02745, OLODHC_02750, OLODHC_02660, OLODHC_02730, OLODHC_02655, OLODHC_07280, OLODHC_02735, OLODHC_02740, OLODHC_02645, OLODHC_02700, OLODHC_02675, OLODHC_07565, OLODHC_07570, OLODHC_02680, OLODHC_02720, OLODHC_02715, OLODHC_02695, OLODHC_02705, OLODHC_02710, OLODHC_02650

Subsystem: Porphyrin and chlorophyll metabolism